S_parasanguinis (behzadk/ParaGEM), a genome-scale metabolic model of an organism or community that the file does not name: subsystems with one or two reactions
The model file names no subsystems; reactions are grouped by the subsystem or pathway that their identifiers have in BiGG, VMH, KEGG or MetaCyc, so a group may be only a fragment of its pathway.

- (S)-2-Acetolactate + H+ -> CO2 + R Acetoin in the cytosol. Acetolactate decarboxylase (EC 4.1.1.5), encoded by AEH55861_1.
Subsystem: Carbohydrate Metabolism

- Acyl carrier protein + H2O -> Apoprotein + H+ + Pantetheine 4'-phosphate in the cytosol. [acyl-carrier-protein] phosphodiesterase (EC 3.1.4.14), encoded by AEH56670_1.
Subsystem: Vitamins & Cofactor Biosynthesis

- ATP + CoA + Propionate (n-C3:0) -> AMP + Propanoyl-CoA + Diphosphate in the cytosol. Acetyl-CoA synthase (propionate) (EC 6.2.1.17), no gene assigned.
Subsystem: Propanoate metabolism

- DAMP + DATP <-> 2 DADP in the cytosol. Adenylate kinase (d form), encoded by AEH56639_1.
Subsystem: Nucleotides

- 5-amino-1-(5-phospho-D-ribosyl)imidazole + H2O -> 4-Amino-5-hydroxymethyl-2-methylpyrimidine + Glycolaldehyde + 0.5 O2 + Phosphate in the cytosol. 4 amino 5 hydroxymethyl 2 methylpyrimidine synthetase, no gene assigned.
Subsystem: Coenzymes and prosthetic groups

- 5-amino-1-(5-phospho-D-ribosyl)imidazole + ATP + CO2 + H2O -> 5-amino-1-(5-phospho-D-ribosyl)imidazole-4-carboxylate + ADP + 2 H+ + Phosphate in the cytosol. Phosphoribosylaminoimidazole carboxylase  ATP dependent, encoded by AEH56542_1 and AEH56543_1.
Subsystem: Purine metabolism (De novo)

- 5-amino-1-(5-phospho-D-ribosyl)imidazole + CO2 <-> 5-amino-1-(5-phospho-D-ribosyl)imidazole-4-carboxylate + H+ in the cytosol. Phosphoribosylaminoimidazole carboxylase (EC 4.1.1.21), no gene assigned.
Subsystem: IMP Biosynthesis

- NAD+ + Dihydrolipoamide -> H+ + NADH + Lipoamide in the cytosol. Pyruvate dehydrogenase (dihydrolipoamide dehydrogenase) reversible (EC 1.8.1.4), encoded by AEH55291_1.
- 2-Oxoglutarate + H+ + Lipoamide <-> CO2 + S Succinyldihydrolipoamide in the cytosol. Oxoglutarate dehydrogenase (lipoamide) (EC 1.2.4.2), no gene assigned.
Subsystem: TCA cycle

- CoA + S Succinyldihydrolipoamide -> Succinyl-CoA + Dihydrolipoamide in the cytosol. Oxoglutarate dehydrogenase (dihydrolipoamide S-succinyltransferase) (EC 2.3.1.61), encoded by AEH55543_1.
- L-Malate + NAD+ <-> H+ + NADH + Oxaloacetate in the cytosol. Malate dehydrogenase (EC 1.1.1.37), encoded by AEH55426_1.
Subsystem: Citric Acid Cycle

- D-Glyceraldehyde + H+ + NADPH -> Glycerol + NADP+ in the cytosol. Alcohol dehydrogenase  glycerol  NADP (EC 1.1.1.72), encoded by AEH55845_1 or AEH57012_1.
- ATP + Dihydroxyacetone -> ADP + Dihydroxyacetone phosphate + H+ in the cytosol. Dihydroxyacetone kinase (EC 2.7.1.29), encoded by AEH56743_1.
Subsystem: Glycerolipid metabolism

- H+ + NADH + Propanal <-> NAD+ + 1-Propanol in the cytosol. Alcohol dehydrogenase Propanal (EC 1.1.1.202), no gene assigned.
Subsystem: 1 2 Propanediol Catabolism

- ATP [cytosol] + H2O [cytosol] + L-Arginine [extracellular space] -> ADP [cytosol] + L-Arginine [cytosol] + H+ [cytosol] + Phosphate [cytosol]. L-arginine transport via ABC system (EC 3.6.3.21), encoded by AEH55283_1 and AEH55285_1 and AEH55664_1.
- ATP [cytosol] + H2O [cytosol] + L-Threonine [extracellular space] -> ADP [cytosol] + H+ [cytosol] + Phosphate [cytosol] + L-Threonine [cytosol]. L-threonine transport via ABC system, encoded by AEH55993_1 and AEH55994_1 and AEH55995_1 and AEH55996_1 and AEH55997_1.
Subsystem: ATP-driven transport

- Betaine aldehyde + H2O + NAD+ -> Glycine betaine + 2 H+ + NADH in the cytosol. Betaine-aldehyde dehydrogenase (EC 1.2.1.8), no gene assigned.
Subsystem: Glycine, serine and threonine metabolism

- H2O + Cellobiose -> 2 D-Glucose in the cytosol. Beta-glucosidase (EC 3.2.1.74), encoded by AEH55600_1.
- H2O + Maltose -> 2 D-Glucose in the cytosol. Alpha glucosidase (EC 3.2.1.20), encoded by AEH56191_1 or AEH56449_1.
Subsystem: Starch and sucrose metabolism

- ATP + CO2 + Ammonium <-> ADP + Carbamoyl phosphate + 2 H+ in the cytosol. Carbamate kinase (EC 2.7.2.2), encoded by AEH55214_1.
Subsystem: Nitrogen metabolism

- Choline + NAD+ -> Betaine aldehyde + H+ + NADH in the cytosol. Choline dehydrogenase (EC 1.1.1.1), encoded by AEH55604_1.
Subsystem: Other Amino Acid Metabolism

- Dihydroneopterin -> Glycolaldehyde + 2 Amino 4 hydroxy 6 hydroxymethyl 7 8 dihydropteridine in the cytosol. Dihydroneopterin aldolase, encoded by AEH56699_1.
Subsystem: Folate biosynthesis

- Farnesyl diphosphate + 7 Isopentenyl diphosphate -> 7 Diphosphate + All trans Decaprenyl diphosphate in the cytosol. Decaprenyl synthase (EC 2.5.1.91), no gene assigned.
- Isopentenyl diphosphate + All trans Decaprenyl diphosphate -> Diphosphate + Undecaprenyl diphosphate in the cytosol. Undecaprenyl-diphosphate synthase, encoded by AEH56782_1.
Subsystem: Polyprenyl Metabolism

- ATP + CoA + Tetradecanoate (n-C14:0) -> AMP + Diphosphate + Tetradecanoyl-CoA (n-C14:0CoA) in the cytosol. Fatty acid  CoA ligase  tetradecanoate, no gene assigned.
- ATP + CoA + Octadecanoate (n-C18:0) -> AMP + Diphosphate + Stearyl CoA n C180CoA in the cytosol. Fatty acid  CoA ligase  octadecanoate (EC 6.2.1.3), no gene assigned.
Subsystem: Fatty Acid Degradation

- ATP + CoA + Hexadecanoate (n-C16:0) -> AMP + Palmitoyl-CoA (n-C16:0CoA) + Diphosphate in the cytosol. Fatty acid  CoA ligase  hexadecanoate (EC 6.2.1.3), no gene assigned.
Subsystem: Fatty acid activation

- D-Fructose 1-phosphate <-> Dihydroxyacetone phosphate + D-Glyceraldehyde in the cytosol. D Fructose 1 phosphate D glyceraldehyde 3 phosphate lyase (EC 4.1.2.13), encoded by AEH56924_1.
- H+ [extracellular space] + L-Rhamnose [extracellular space] -> H+ [cytosol] + L-Rhamnose [cytosol]. L-rhamnose transport via proton symport, no gene assigned.
Subsystem: Fructose and mannose metabolism

- CTP + Glycerol 3-phosphate + H+ -> Diphosphate + CDPglycerol in the cytosol. Glycerol-3-phosphate cytidylyltransferase (EC 2.7.7.39), no gene assigned.
Subsystem: Teichoic acid biosynthesis

- ATP + L-Glutamate + Ammonium -> ADP + L-Glutamine + H+ + Phosphate in the cytosol. Glutamine synthetase (EC 6.3.1.2), encoded by AEH56291_1.
- L-Glutamate + H2O + NADP+ <-> 2-Oxoglutarate + H+ + NADPH + Ammonium in the cytosol. Glutamate dehydrogenase (NADP) (EC 1.4.1.4), encoded by AEH56241_1.
Subsystem: Glutamate metabolism

- ATP + (R)-Glycerate -> 3-Phospho-D-glycerate + ADP + H+ in the cytosol. Glycerate kinase (EC 2.7.1.31), encoded by AEH55868_1.
Subsystem: Glyoxylate Metabolism

- (R)-S-Lactoylglutathione <-> Reduced glutathione + Methylglyoxal in the cytosol. Glyoxalase I; Ni-dependent (EC 4.4.1.5), no gene assigned.
Subsystem: Calvin cycle/Pentose phosphate pathway

- 2 Reduced glutathione + Hydrogen peroxide -> Oxidized glutathione + 2 H2O in the cytosol. Glutathione peridoxase (EC 1.11.1.9), encoded by AEH55834_1.
Subsystem: Glutathione metabolism

- 2 H2 + NADP+ + Ferredoxin (oxidized form 4:2) <-> 3 H+ + NADPH + Ferredoxin (reduced form 4:2) in the cytosol. Ferredoxin NADPH linked hydrogenase, no gene assigned.
Subsystem: Energy Metabolism

- Butanoyl-CoA <-> Isobutyryl-CoA in the cytosol. Isobutyryl-CoA mutase (EC 5.4.99.13), no gene assigned.
- ATP + Phosphate + Pyruvate -> AMP + H+ + Phosphoenolpyruvate + Diphosphate in the cytosol. Pyruvate,phosphate dikinase. (EC 2.7.9.1), encoded by AEH55736_1.
Subsystem: Central Metabolism

- ATP + Deamino-NAD+ + L-Glutamine + H2O -> AMP + L-Glutamate + H+ + NAD+ + Diphosphate in the cytosol. Nicotinate-mononucleotide adenylyltransferase (EC 6.3.5.1), encoded by AEH56482_1.
- Phosphate + N Ribosylnicotinamide C11H15N2O5 <-> H+ + Nicotinamide + Alpha-D-Ribose 1-phosphate in the cytosol. Purine nucleoside phosphorylase (EC 2.4.2.1), encoded by AEH55439_1 or AEH55442_1.
Subsystem: NAD Metabolism

- H+ + Nicotinate + 5-Phospho-alpha-D-ribose 1-diphosphate -> Nicotinate D-ribonucleotide + Diphosphate in the cytosol. NAPRTase (EC 2.4.2.11), encoded by AEH57028_1.
Subsystem: Nicotinate and nicotinamide metabolism

- ATP + H2O -> ADP + H+ + Phosphate in the cytosol. Nucleoside-triphosphatase (ATP) (EC 3.6.4.9), encoded by AEH56306_1 or AEH56519_1 or AEH56912_1.
- ATP + H2O -> ADP + H+ + Phosphate in the cytosol. ATP maintenance requirement (EC 3.6.1.15, 3.6.1.3, 3.6.1.5), spontaneous (no gene).
Subsystem: Biomass and maintenance functions

- Phenylacetic acid [extracellular space] <-> Phenylacetic acid [periplasm]. Phenylacetic acid transport via outer membrane porin, encoded by AEH55129_1 or AEH56660_1.
Subsystem: Aromatic Acid Breakdown

- ATP + Diphosphate -> ADP + Inorganic triphosphate in the cytosol. Polyphosphate kinase, no gene assigned.
Subsystem: Respiration

- D-4'-Phosphopantothenate + CTP + L-Cysteine -> N-((R)-4-Phosphopantothenoyl)-L-cysteine + CDP + H+ + Phosphate in the cytosol. Phosphopantothenate-cysteine ligase (EC 6.3.2.5), encoded by AEH55491_1.
Subsystem: Vitamins and Cofactor Biosynthesis

- 399 H2O + Pullulan (n=1200 repeat units, alpha-1,4 and alph-1,6 bounds) -> 400 Maltotriose in the extracellular space. Pullulane hydrolysis by alpha-1,6 pullulanase and ?, encoded by AEH56455_1.
Subsystem: Starch metabolism

- 2 Hydrogen peroxide + Pyridoxamine -> 2 H2O + Ammonium + 0.5 O2 + Pyridoxal in the cytosol. Pyridoxal oxidase (EC 1.4.3.5), no gene assigned.
Subsystem: Pyridoxine Metabolism

- H2O + Raffinose -> D-Fructose + Melibiose in the cytosol. Raffinose hydrolyzing enzyme (EC 3.2.1.26), encoded by AEH55108_1 or AEH56150_1.
Subsystem: Raffinose Metabolism

- H2O + Raffinose -> D-Fructose + Melibiose in the periplasm. Raffinose hydrolase (EC 3.2.1.26), encoded by AEH55108_1.
Subsystem: Alternate Carbon source

- ATP + D-Ribulose -> ADP + H+ + D-Ribulose 5-phosphate in the cytosol. RBK Dr (EC 2.7.1.16, 2.7.1.47), no gene assigned.
Subsystem: Pentose and glucuronate interconversions

- 4 H+ + 3 NADPH + Sulfite -> 3 H2O + Hydrogen sulfide + 3 NADP+ in the cytosol. Sulfite reductase  NADPH2 (EC 1.8.1.2), encoded by AEH55422_1.
Subsystem: Phosphate and sulfur

- 2 H2O + UDP-N-acetyl-D-glucosamine -> N-Acetyl-D-glucosamine + 2 H+ + Phosphate + UMP in the cytosol. Tag O reaction for initiation of teichoic acid, no gene assigned.
Subsystem: Cell wall biosynthesis

- DTDP-L-rhamnose + NADP+ <-> DTDP-4-dehydro-6-deoxy-L-mannose + H+ + NADPH in the cytosol. DTDP-4-dehydrorhamnose reductase (EC 1.1.1.133), encoded by AEH55325_1.
Subsystem: Lipopolysaccharide biosynthesis

- L-Allo-threonine -> Acetaldehyde + Glycine in the cytosol. L-allo-Threonine Aldolase (EC 4.1.2.5), encoded by AEH55523_1.
- L-Threonine -> Acetaldehyde + Glycine in the cytosol. Threonine aldolase (EC 4.1.2.5), encoded by AEH55523_1.
Subsystem: Glycine, serine, alanine, and threonine metabolism

- 2-Oxoglutarate + L-Tryptophan <-> L-Glutamate + Indolepyruvate in the cytosol. Tryptophan transaminase (EC 2.6.1.27), encoded by AEH55676_1 or AEH56966_1.
Subsystem: Tryptophan metabolism

- H2O + UDP-N-acetyl-D-glucosamine -> N-Acetyl-D-mannosamine + H+ + UDP in the cytosol. UDP-N-acetyl-D-glucosamine 2-epimerase (Hydrolysis) (EC 5.1.3.7), encoded by AEH56408_1 or AEH56681_1.
Subsystem: Aminosugar metabolism

- GTP + 3 H2O -> Formate + 2 H+ + Diphosphate + 2 5 Diamino 6 hydroxy 4 5 phosphoribosylamino pyrimidine in the cytosol. GTP cyclohydrolase II, no gene assigned.
- H+ + H2O + 2 5 Diamino 6 hydroxy 4 5 phosphoribosylamino pyrimidine -> 5-Amino-6-(5'-phosphoribosylamino)uracil + Ammonium in the cytosol. Diaminohydroxyphosphoribosylaminopyrimidine deaminase, no gene assigned.
Subsystem: Riboflavin metabolism

- 3-Methyl-2-oxobutanoate + CoA + NAD+ -> CO2 + NADH + Isobutyryl-CoA in the cytosol. 2-oxoisovalerate dehydrogenase (acylating; 3-methyl-2-oxobutanoate) (EC 1.2.1.25), no gene assigned.
Subsystem: Valine, leucine and isoleucine degradation